One subsystem of ecoli_k12_genome (kshitijtandon/fisabio-gapseq-workshop), a genome-scale metabolic model of an organism or community that the file does not name: 6 reactions and 4 genes.

reaction | equation | compartment | EC | gene rule | PMID
Acetyl-CoA carbon-dioxide ligase | Acetyl-CoA + carboxybiotin -> Malonyl-CoA + BIOT | cytosol | 2.1.3.15 | NP_414727.1 and NP_416819.1 | -
Biotin:CoA ligase (AMP-forming) | ATP + BIOT -> PPi + Biotinyl-5-AMP | cytosol | 6.3.4.15 | NP_418404.1 | -
Biotinyl-5'-AMP:apo-[carboxylase] ligase (AMP-forming) | Biotinyl-5-AMP + Apo-[carboxylase] -> H+ + AMP + Holo-[carboxylase] | cytosol | 6.3.4.15 | NP_418404.1 | -
biotin-carboxyl-carrier-protein:carbon-dioxide ligase (ADP-forming) | ATP + H2CO3 + Holo-[carboxylase] -> Phosphate + H+ + ADP + Carboxybiotin-carboxyl-carrier protein | cytosol | 6.3.4.14 | NP_417722.1 | -
Acetyl-CoA:carbon-dioxide ligase (ADP-forming) | Acetyl-CoA + Carboxybiotin-carboxyl-carrier protein -> Malonyl-CoA + Holo-[carboxylase] | cytosol | 2.1.3.15 | NP_414727.1 and NP_416819.1 | -
Biotin:apo-[acetyl-CoA:carbondioxide ligase (ADP-forming)] ligase (AMP-forming) | ATP + BIOT + Apo-[acetyl-CoA carboxylase] -> PPi + H+ + AMP + Holo-[acetyl-CoA carboxylase] | cytosol | 6.3.4.15 | NP_418404.1 | -

Genes: NP_418404.1, NP_414727.1, NP_416819.1, NP_417722.1

Subsystem: biotin-carboxyl carrier protein assembly